HOT1A3_ProkkaAnnotation_gapfill_model_SEED_model (wosnat/HOT1A3-model): Ubiquinone and other terpenoid-quinone biosynthesis
Organism: an organism or community that the file does not name
18 reactions and 18 genes.
The model file names no subsystems; reactions are grouped by the subsystem or pathway that their identifiers have in BiGG, VMH, KEGG or MetaCyc, so a group may be only a fragment of its pathway.

reaction | equation | compartment | EC | gene rule | PMID
L-Tyrosine:2-oxoglutarate aminotransferase | 2-Oxoglutarate + L-Tyrosine <-> L-Glutamate + p-hydroxyphenylpyruvate | cytosol_0 | 2.6.1.1, 2.6.1.5, 2.6.1.57 | ACZ81_RS11420 or ACZ81_RS12715 or ACZ81_RS11065 or ACZ81_RS16165 | -
4 Hydroxyphenylpyruvate oxygen oxidoreductase hydroxylating decarboxylating | O2 + p-hydroxyphenylpyruvate -> CO2 + Homogentisate | cytosol_0 | 1.13.11.27 | ACZ81_RS07490 | -
chorismate pyruvate-lyase (4-hydroxybenzoate-forming) | Chorismate -> Pyruvate + 4-Hydroxybenzoate | cytosol_0 | 4.1.3.40 | ACZ81_RS00335 | -
solanesyl-diphosphate:4-hydroxybenzoate nonaprenyltransferase | 4-Hydroxybenzoate + Solanesyl diphosphate -> PPi + H+ + Nonaprenyl-4-hydroxybenzoate | cytosol_0 | 2.5.1.39 | ACZ81_RS00340 | -
rxn03894 | 4-Hydroxybenzoate + all-trans-Hexaprenyl diphosphate -> PPi + H+ + 3-Hexaprenyl-4-hydroxybenzoate | cytosol_0 | 2.5.1.-, 2.5.1.39 | ACZ81_RS00340 | -
all trans octaprenyl diphosphate 4 hydroxybenzoate 3 octaprenyltransferase | 4-Hydroxybenzoate + Farnesylfarnesylgeraniol -> PPi + H+ + 3-Octaprenyl-4-hydroxybenzoate | cytosol_0 | 2.5.1.-, 2.5.1.39 | ACZ81_RS00340 | -
3 octaprenyl 4 hydroxybenzoate carboxy lyase | H+ + 3-Octaprenyl-4-hydroxybenzoate -> CO2 + 2-Octaprenylphenol | cytosol_0 | 4.1.1.- | unknown gene | -
rxn04674 | S-Adenosyl-L-methionine + Demethylphylloquinone -> S-Adenosyl-homocysteine + H+ + Vitamin K1 | cytosol_0 | 2.1.1.163 | ACZ81_RS06675 or ACZ81_RS17515 | -
S adenosyl L methionine 3 all trans octaprenylbenzene 1 2 diol 2 O methyltransferase | S-Adenosyl-L-methionine + 2-Octaprenyl-6-hydroxyphenol <-> S-Adenosyl-homocysteine + H+ + 2-Octaprenyl-6-methoxyphenol | cytosol_0 | 2.1.1.222 | ACZ81_RS18250 or ACZ81_RS10695 | -
S adenosyl L methione demethylmenaquinone methyltransferase | S-Adenosyl-L-methionine + 2dmmq7 -> S-Adenosyl-homocysteine + H+ + mql7 | cytosol_0 | 2.1.1.163 | ACZ81_RS17515 or ACZ81_RS06675 | -
Chorismate hydroxymutase | Chorismate -> Isochorismate | cytosol_0 | 5.4.4.2, 5.4.99.6 | unknown gene | -
2 succinyl 5 enolpyruvyl 6 hydroxy 3 cyclohexene 1 carboxylate synthase | H+ + 2-Oxoglutarate + Isochorismate -> 2-Succinyl-5-enolpyruvyl-6-hydroxy-3-cyclohexene-1-carboxylate + CO2 | cytosol_0 | 2.2.1.9 | unknown gene | -
2-succinyl-6-hydroxy-2,4-cyclohexadiene-1-carboxylate synthase | 2-Succinyl-5-enolpyruvyl-6-hydroxy-3-cyclohexene-1-carboxylate -> Pyruvate + SHCHC | cytosol_0 | 4.2.99.20 | ACZ81_RS14850 or ACZ81_RS01215 or ACZ81_RS12600 or ACZ81_RS08665 or ACZ81_RS18750 | -
1R 6R 6 hydroxy 2 succinylcyclohexa 2 4 diene 1 carboxylate hydrolyase 2 succinylbenzoate forming | SHCHC -> Succinylbenzoate + H2O | cytosol_0 | 4.2.1.113 | unknown gene | -
O-Succinylbenzoate:CoA ligase (AMP-forming) | ATP + CoA + Succinylbenzoate -> PPi + AMP + H+ + Succinylbenzoyl-CoA | cytosol_0 | 6.2.1.26 | ACZ81_RS03600 or ACZ81_RS12340 | -
rxn03397_c0 | S-Adenosyl-L-methionine + 2-Octaprenyl-6-methoxy-1,4-benzoquinone -> 2-Octaprenyl-3-methyl-6-methoxy-1,4-benzoquinone + H+ + S-Adenosyl-homocysteine | cytosol_0 | 2.1.1.201 | unknown gene | -
2 Octaprenyl 3 methyl 6 methoxy 1 4 benzoquinone NADPH2 oxygen oxidoreductase | 2-Octaprenyl-3-methyl-6-methoxy-1,4-benzoquinone + O2 + NADPH + H+ -> 2-Octaprenyl-3-methyl-5-hydroxy-6-methoxy-1,4-benzoquinone + NADP + H2O | cytosol_0 | 1.14.13.- | unknown gene | -
3-demethylubiquinone-9 3-o-methyltransferase | S-Adenosyl-L-methionine + 2-Octaprenyl-3-methyl-5-hydroxy-6-methoxy-1,4-benzoquinone -> H+ + S-Adenosyl-homocysteine + Ubiquinone-8 | cytosol_0 | 2.1.1.64 | unknown gene | -